One subsystem of Path2Models BMID000000142344, a genome-scale metabolic model of Solibacillus silvestris (strain StLB046): 29 reactions and 20 genes.
The model assigns no subsystems; reactions are grouped by the KEGG pathway of their KEGG reaction, so a group may be only a fragment of its pathway. Arrows are two-way because the pipeline did not curate directions.

- H2O + D-glyceraldehyde 3-phosphate + L-tryptophan zwitterion <=> L-serine + (1S,2R)-1-C-(indol-3-yl)glycerol 3-phosphate(2-) in the intracellular. L-serine hydro-lyase [adding 1-C-(indol-3-yl)glycerol 3-phosphate; L-tryptophan and glyceraldehyde-3-phosphate-forming] (EC 4.2.1.20), encoded by SSIL_3453 or SSIL_3454.
- indole + D-glyceraldehyde 3-phosphate <=> (1S,2R)-1-C-(indol-3-yl)glycerol 3-phosphate(2-) in the intracellular. (1S,2R)-1-C-(indol-3-yl)glycerol 3-phosphate D-glyceraldehyde-3-phosphate-lyase (EC 4.1.2.8, 4.2.1.20), encoded by SSIL_3454.
- H(+) + 1-(2-carboxylatophenylamino)-1-deoxy-D-ribulose 5-phosphate(3-) <=> CO(2) + H2O + (1S,2R)-1-C-(indol-3-yl)glycerol 3-phosphate(2-) in the intracellular. 1-(2-Carboxyphenylamino)-1-deoxy-D-ribulose-5-phosphate carboxy-lyase(cyclizing) (EC 4.1.1.48), encoded by SSIL_3451.
- H(+) + prephenate <=> CO(2) + H2O + keto-phenylpyruvate in the intracellular. prephenate hydro-lyase (decarboxylating; phenylpyruvate-forming) (EC 1.3.1.12, 4.2.1.51, 4.2.1.91), encoded by SSIL_1471.
- H(+) + L-arogenate(1-) <=> CO(2) + H2O + L-phenylalanine in the intracellular. L-arogenate hydro-lyase (decarboxylating; L-phenylalanine-forming) (EC 4.2.1.51, 4.2.1.91), encoded by SSIL_1471.
- prephenate + NAD(+) <=> NADH(2-) + CO(2) + 3-(4-hydroxyphenyl)pyruvate in the intracellular. Prephenate:NAD+ oxidoreductase(decarboxylating) (EC 1.3.1.12, 1.3.1.43, 1.3.1.52), encoded by SSIL_2710.
- 2-oxoglutarate + L-tyrosine zwitterion <=> 3-(4-hydroxyphenyl)pyruvate + L-glutamate in the intracellular. L-tyrosine:2-oxoglutarate aminotransferase (EC 2.6.1.1, 2.6.1.5, 2.6.1.57, 2.6.1.9), encoded by SSIL_2687 or SSIL_2711.
- CO(2) + 3-(4-hydroxyphenyl)pyruvate + NADPH <=> NADP(+) + prephenate in the intracellular. Prephenate:NADP+ oxidoreductase(decarboxylating) (EC 1.3.1.13, 1.3.1.43), encoded by SSIL_2710.
- H(+) + NADPH + 3-Dehydroshikimate <=> NADP(+) + shikimate in the intracellular. Shikimate:NADP+ 3-oxidoreductase (EC 1.1.1.25, 1.1.1.282), encoded by SSIL_1522.
- H(+) + 3-phosphoshikimate + ADP <=> ATP + shikimate in the intracellular. ATP:shikimate 3-phosphotransferase (EC 2.7.1.71), encoded by SSIL_1635.
- 3-Dehydroshikimate + pyrroloquinoline quinol(3-) <=> pyrroloquinoline quinone + shikimate in the intracellular. Shikimate:pyrroloquinoline-quinone 3-oxidoreductase (EC 1.1.5.8, 1.1.99.25), encoded by SSIL_1522.
- H(+) + NADH(2-) + 3-Dehydroshikimate <=> shikimate + NAD(+) in the intracellular. shikimate:NAD+ 3-oxidoreductase (EC 1.1.1.-, 1.1.1.25, 1.1.1.282), encoded by SSIL_1522.
- H2O + NAD(+) + L-phenylalanine <=> H(+) + NADH(2-) + NH4(+) + keto-phenylpyruvate in the intracellular. L-phenylalanine:NAD+ oxidoreductase (deaminating) (EC 1.4.1.20, 1.4.1.9), encoded by SSIL_2687 or SSIL_2711.
- H(+) + anthranilate + H2O + pyruvate <=> NH4(+) + chorismate(2-) in the intracellular. chorismate pyruvate-lyase (amino-accepting; anthranilate-forming) (EC 4.1.3.27), encoded by SSIL_1611 or SSIL_1612.
- chorismate(2-) + phosphate <=> 5-O-(1-carboxylatovinyl)-3-phosphonatoshikimate in the intracellular. 5-O-(1-Carboxyvinyl)-3-phosphoshikimate phosphate-lyase (chorismate-forming) (EC 4.2.3.5), encoded by SSIL_2714.
- 3-phosphoshikimate + phosphoenolpyruvate <=> 5-O-(1-carboxylatovinyl)-3-phosphonatoshikimate + phosphate in the intracellular. Phosphoenolpyruvate:3-phosphoshikimate 5-O-(1-carboxyvinyl)-transferase (EC 2.5.1.19), encoded by SSIL_2709.
- H(+) + anthranilate + pyruvate + L-glutamate <=> chorismate(2-) + L-glutamine zwitterion in the intracellular. Chorismate pyruvate-lyase (amino-accepting) (EC 4.1.3.27), encoded by SSIL_1611 or SSIL_1612.
- chorismate(2-) <=> prephenate in the intracellular. Chorismate pyruvatemutase (EC 5.4.99.5), encoded by SSIL_1141 or SSIL_1470 or SSIL_2712.
- H2O + dioxygen + L-phenylalanine <=> NH4(+) + keto-phenylpyruvate + hydrogen peroxide in the intracellular. L-Phenylalanine:oxygen oxidoreductase (deaminating) (EC 1.4.3.2), encoded by SSIL_2687 or SSIL_2711.
- H(+) + H2O + dioxygen + L-tyrosine zwitterion <=> H(+) + NH4(+) + 3-(4-hydroxyphenyl)pyruvate + hydrogen peroxide in the intracellular. L-Tyrosine:oxygen oxidoreductase (deaminating) (EC 1.4.3.2), encoded by SSIL_2687 or SSIL_2711.
- pyruvate + L-tyrosine zwitterion <=> 3-(4-hydroxyphenyl)pyruvate + L-alanine zwitterion in the intracellular. L-tyrosine:pyruvate aminotransferase (EC 2.6.1.58), encoded by SSIL_2687 or SSIL_2711.
- pyruvate + L-phenylalanine <=> keto-phenylpyruvate + L-alanine zwitterion in the intracellular. L-phenylalanine:pyruvate aminotransferase (EC 2.6.1.58), encoded by SSIL_2687 or SSIL_2711.
- 2-oxoglutarate + L-phenylalanine <=> keto-phenylpyruvate + L-glutamate in the intracellular. L-Phenylalanine:2-oxoglutarate aminotransferase (EC 2.6.1.1, 2.6.1.24, 2.6.1.42, 2.6.1.5, 2.6.1.57, 2.6.1.58, 2.6.1.60, 2.6.1.7, 2.6.1.9), encoded by SSIL_2711 or SSIL_2687.
- H2O + L-tryptophan zwitterion <=> indole + L-serine in the intracellular. L-serine hydro-lyase (adding indole; L-tryptophan-forming) (EC 4.2.1.122, 4.2.1.20), encoded by SSIL_3453 or SSIL_3454.
- H2O + D-erythrose 4-phosphate(2-) + phosphoenolpyruvate <=> 7-phospho-2-dehydro-3-deoxy-D-arabino-heptonate + phosphate in the intracellular. Phosphoenolpyruvate:D-erythrose-4-phosphate C-(1-carboxyvinyl)transferase (phosphate hydrolysing, 2-carboxy-2-oxoethyl-forming) (EC 2.5.1.54, 4.1.2.15), encoded by SSIL_1141.
- (-)-3-dehydroquinate + phosphate <=> 7-phospho-2-dehydro-3-deoxy-D-arabino-heptonate in the intracellular. 2-Dehydro-3-deoxy-D-arabino-heptonate 7-phosphate phosphate-lyase (cyclyzing) (EC 4.2.3.4, 4.6.1.3), encoded by SSIL_2713.
- anthranilate + 5-phosphoribosyl diphosphate <=> diphosphate(3-) + N-(5-phosphonato-beta-D-ribosyl)anthranilate in the intracellular. N-(5-Phospho-D-ribosyl)anthranilate:pyrophosphate phosphoribosyl-transferase (EC 2.4.2.18), encoded by SSIL_3450.
- N-(5-phosphonato-beta-D-ribosyl)anthranilate <=> 1-(2-carboxylatophenylamino)-1-deoxy-D-ribulose 5-phosphate(3-) in the intracellular. N-(5-Phospho-beta-D-ribosyl)anthranilate ketol-isomerase (EC 5.3.1.24), encoded by SSIL_3452.
- H2O + 3-Dehydroshikimate <=> (-)-3-dehydroquinate in the intracellular. 3-Dehydroquinate hydro-lyase (EC 4.2.1.10), encoded by SSIL_3209.

Subsystem: Phenylalanine, tyrosine and tryptophan biosynthesis